De Novo Triacylglycerol Biosynthesis TG(i-20:0/19:0/21:0) (PW149259)

Organism: Mus musculus
Category: Metabolic
Propagated by homology from PW040983

Reactions among these elements:
1. Dihydroxyacetone phosphate + NADH => Glycerol 3-phosphate + NAD; catalyst: Glycerol-3-phosphate dehydrogenase [NAD(+)], cytoplasmic (Gpd1)
2. Isoeicosanoyl-CoA + Glycerol 3-phosphate => Coenzyme A + LysoPA(i-20:0/0:0); catalyst: Glycerol-3-phosphate acyltransferase (Gpam)
3. LysoPA(i-20:0/0:0) + Nonadecanoyl-CoA => Coenzyme A + PA(i-20:0/19:0); catalyst: 1-Acyl-sn-glycerol-3-phosphate acyltransferase (Agpat2)
4. PA(i-20:0/19:0) + Water => DG(i-20:0/19:0/0:0) + Phosphate; catalyst: Phosphatidate phosphatase (Lpin1)
5. DG(i-20:0/19:0/0:0) + Heneicosanoyl-CoA => TG(i-20:0/19:0/21:0) + Coenzyme A; catalyst: Diacylglycerol O-acyltransferase

Proteins:
Glycerol-3-phosphate dehydrogenase [NAD(+)], cytoplasmic (Gpd1, P13707)

Metabolites:
Coenzyme A; DG(i-20:0/19:0/0:0); Dihydroxyacetone phosphate; Glycerol 3-phosphate; Heneicosanoyl-CoA; Hydrogen Ion; Isoeicosanoyl-CoA; LysoPA(i-20:0/0:0); NAD; NADH; Nonadecanoyl-CoA; PA(i-20:0/19:0); Phosphate; TG(i-20:0/19:0/21:0); Water

Summary:
A triglyceride (TG, triacylglycerol, TAG, or triacylglyceride) is an ester derived from glycerol and three fatty acids. Triglycerides are the main constituents of body fat in humans and other animals, as well as vegetable fat. They are also present in the blood to enable the bidirectional transference of adipose fat and blood glucose from the liver, and are a major component of human skin oils. (Wikipedia) De novo biosynthesis of triglycerides is also known as the phosphatidic acid pathway, and it is mainly associated with the liver and adipose tissue. All membrane-localized enzymes are coloured dark green in the image. First, dihydroxyacetone phosphate (or glycerone phosphate) from glycolysis is used by the cytosolic enzyme glycerol-3-phosphate dehydrogenase [NAD(+)] to synthesize sn-glycerol 3-phosphate. Second, the mitochondrial outer membrane enzyme glycerol-3-phosphate acyltransferase esterifies an acyl-group to the sn-1 position of sn-glycerol 3-phosphate to form 1-acyl-sn-glycerol 3-phosphate (lysophosphatidic acid or LPA). The next three steps are localized to the endoplasmic reticulum membrane. The enzyme 1-acyl-sn-glycerol-3-phosphate acyltransferase converts LPA into phosphatidic acid (1,2-diacyl-sn-glycerol 3-phosphate) by esterifying an acyl-group to the sn-2 position of the glycerol backbone. Next, magnesium-dependent phosphatidate phosphatase catalyzes the conversion of phosphatidic acid into diacylglycerol. Last, the enzyme diacylglycerol O-acyltransferase synthesizes triacylglycerol from diacylglycerol and a fatty acyl-CoA.